Butanoate metabolism - Coxiella burnetii Dugway 5J108-111
KEGG pathway cbd00650
Organism: Coxiella burnetii Dugway 5J108-111 (Prokaryotes > Bacteria > other Gammaproteobacteria > Coxiella)
Genes are placed on KEGG's reference pathway by orthology. The organism may not use every step.
Class: Metabolism > Carbohydrate metabolism

Reactions
Acetyl-CoA <=> Acetoacetyl-CoA. 2 Acetyl-CoA <=> CoA + Acetoacetyl-CoA (R00238, EC 2.3.1.9). Catalysed by acetyl-CoA C-acetyltransferase: CBUD_1073, CBUD_1488.
(S)-3-Hydroxy-3-methylglutaryl-CoA => Acetoacetate + Acetyl-CoA. (S)-3-Hydroxy-3-methylglutaryl-CoA <=> Acetyl-CoA + Acetoacetate (R01360, EC 4.1.3.4). Catalysed by hydroxymethylglutaryl-CoA lyase: leuA (CBUD_1542).
Succinate semialdehyde => Succinate. Succinate semialdehyde + NAD+ + H2O <=> Succinate + NADH + H+ (R00713, EC 1.2.1.16). Catalysed by succinate-semialdehyde dehydrogenase / glutarate-semialdehyde dehydrogenase: CBUD_1292.
Succinate semialdehyde => Succinate. Succinate semialdehyde + NADP+ + H2O <=> Succinate + NADPH + H+ (R00714, EC 1.2.1.16, 1.2.1.79). Catalysed by succinate-semialdehyde dehydrogenase / glutarate-semialdehyde dehydrogenase: CBUD_1292.
Acetoacetate => Acetoacetyl-CoA. ATP + Acetoacetate + CoA <=> AMP + Diphosphate + Acetoacetyl-CoA (R01357, EC 6.2.1.16). Catalysed by acetoacetyl-CoA synthetase: CBUD_0779.
Succinate <=> Fumarate. Quinone + Succinate <=> Hydroquinone + Fumarate (R02164, EC 1.3.5.1). Catalysed by succinate dehydrogenase flavoprotein subunit: sdhA (CBUD_0592); succinate dehydrogenase iron-sulfur subunit: sdhB (CBUD_0593); succinate dehydrogenase cytochrome b subunit: sdhC (CBUD_0590); succinate dehydrogenase membrane anchor subunit: sdhD (CBUD_0591).
Crotonoyl-CoA => Butanoyl-CoA. Butanoyl-CoA + NAD+ <=> Crotonoyl-CoA + NADH + H+ (R01171, EC 1.3.1.44). Catalysed by enoyl-[acyl-carrier protein] reductase / trans-2-enoyl-CoA reductase (NAD+): CBUD_1824.
Crotonoyl-CoA <=> (S)-3-Hydroxybutanoyl-CoA. (S)-3-Hydroxybutanoyl-CoA <=> Crotonoyl-CoA + H2O (R03026, EC 4.2.1.17). Catalysed by 3-hydroxyacyl-CoA dehydrogenase / enoyl-CoA hydratase / 3-hydroxybutyryl-CoA epimerase: CBUD_1487.
(S)-3-Hydroxybutanoyl-CoA <=> Acetoacetyl-CoA. (S)-3-Hydroxybutanoyl-CoA + NAD+ <=> Acetoacetyl-CoA + NADH + H+ (R01975, EC 1.1.1.35). Catalysed by 3-hydroxyacyl-CoA dehydrogenase / enoyl-CoA hydratase / 3-hydroxybutyryl-CoA epimerase: CBUD_1487.
(S)-3-Hydroxybutanoyl-CoA <=> (R)-3-Hydroxybutanoyl-CoA (R03276, EC 5.1.2.3). Catalysed by 3-hydroxyacyl-CoA dehydrogenase / enoyl-CoA hydratase / 3-hydroxybutyryl-CoA epimerase: CBUD_1487.
